Pathway: Biosynthesis of cofactors - Bradyrhizobium sp. NDS-1
KEGG pathway bran01240
Organism: Bradyrhizobium sp. NDS-1 (Prokaryotes > Bacteria > Alphaproteobacteria > Bradyrhizobium)
Genes are placed on KEGG's reference pathway by orthology. The organism may not use every step.
Only part of this genome's gene assignments is listed here.
Class: Pathway map

Cobalamin biosynthesis, cobyrinate a,c-diamide => cobalamin (module M00122, complete in this genome)
Step 1: Cob(II)yrinate a,c diamide => Adenosyl cobyrinate a,c diamide. 2 ATP + 2 Cob(II)yrinate a,c diamide + [Reduced NADPH---hemoprotein reductase] <=> 2 Triphosphate + 2 Adenosyl cobyrinate a,c diamide + [Oxidized NADPH---hemoprotein reductase] (R12184, EC 2.5.1.17). Catalysed by cob(I)alamin adenosyltransferase: cobO (RX330_25020).
Step 2: Adenosyl cobyrinate a,c diamide => Adenosyl cobyrinate hexaamide. Reaction R05225.
Step 3: Adenosyl cobyrinate hexaamide => Adenosyl cobinamide. ATP + Adenosyl cobyrinate hexaamide + (R)-1-Aminopropan-2-ol <=> ADP + Orthophosphate + Adenosyl cobinamide (R07302, EC 6.3.1.10). Catalysed by cobalamin biosynthesis protein CobC: cobD (RX330_25030).
Step 4: Adenosyl cobinamide => Adenosyl cobinamide phosphate. Adenosyl cobinamide + ATP <=> Adenosyl cobinamide phosphate + ADP (R05221, EC 2.7.1.156). Catalysed by adenosylcobinamide kinase / adenosylcobinamide-phosphate guanylyltransferase: cobU (RX330_25040). Alternatively: Adenosyl cobinamide + GTP <=> Adenosyl cobinamide phosphate + GDP (R06558, EC 2.7.1.156). Catalysed by adenosylcobinamide kinase / adenosylcobinamide-phosphate guanylyltransferase: cobU.
- Alternative to steps 3-4: Adenosyl cobyrinate hexaamide => Adenosyl cobinamide phosphate. Adenosyl cobyrinate hexaamide + D-1-Aminopropan-2-ol O-phosphate + ATP <=> Adenosyl cobinamide phosphate + ADP + Orthophosphate (R06529, EC 6.3.1.10). Catalysed by cobalamin biosynthesis protein CobC: cobD.
Step 5: Adenosyl cobinamide phosphate => Adenosine-GDP-cobinamide. Adenosyl cobinamide phosphate + GTP <=> Adenosine-GDP-cobinamide + Diphosphate (R05222, EC 2.7.7.62). Catalysed by adenosylcobinamide kinase / adenosylcobinamide-phosphate guanylyltransferase: cobU.
Step 6: New starting compound: Dimethylbenzimidazole => N1-(5-Phospho-alpha-D-ribosyl)-5,6-dimethylbenzimidazole. Nicotinate D-ribonucleotide + Dimethylbenzimidazole <=> Nicotinate + N1-(5-Phospho-alpha-D-ribosyl)-5,6-dimethylbenzimidazole + H+ (R04148, EC 2.4.2.21). Catalysed by nicotinate-nucleotide--dimethylbenzimidazole phosphoribosyltransferase: cobT (RX330_24940).
Step 7: N1-(5-Phospho-alpha-D-ribosyl)-5,6-dimethylbenzimidazole => alpha-Ribazole. Reaction R04594.
Step 8: Adenosine-GDP-cobinamide + alpha-Ribazole => Cobamide coenzyme. Cobamide coenzyme + GMP <=> Adenosine-GDP-cobinamide + alpha-Ribazole (R05223, EC 2.7.8.26). Catalysed by adenosylcobinamide-GDP ribazoletransferase: cobS (RX330_25045).

Lipoic acid biosynthesis, plants and bacteria, octanoyl-ACP => dihydrolipoyl-E2/H (module M00881, complete in this genome)
Step 1: Octanoyl-[acp] => [Lipoyl-carrier protein E2]-N6-octanoyl-L-lysine. Octanoyl-[acp] + Lipoyl-carrier protein E2 <=> [Lipoyl-carrier protein E2]-N6-octanoyl-L-lysine + Acyl-carrier protein (R12427, EC 2.3.1.181). Catalysed by lipoyl(octanoyl) transferase: lipB (RX330_16795).
Step 2: [Lipoyl-carrier protein E2]-N6-octanoyl-L-lysine => Enzyme N6-(dihydrolipoyl)lysine. [Lipoyl-carrier protein E2]-N6-octanoyl-L-lysine + [Fe-S] cluster scaffold protein carrying a [4Fe-4S]2+ cluster + 2 S-Adenosyl-L-methionine + 2 Reduced [2Fe-2S] ferredoxin + 8 H+ <=> Enzyme N6-(dihydrolipoyl)lysine + [Fe-S] cluster scaffold protein + 2 Hydrogen sulfide + 4 Fe2+ + 2 L-Methionine + 2 5'-Deoxyadenosine + 2 Oxidized [2Fe-2S] ferredoxin (R12423, EC 2.8.1.8). Catalysed by lipoyl synthase: lipA (RX330_19990).
Step 3: From the substrate of step 1: Octanoyl-[acp] => [Glycine cleavage system H]-N6-octanoyl-L-lysine. Octanoyl-[acp] + Glycine cleavage system H <=> [Glycine cleavage system H]-N6-octanoyl-L-lysine + Acyl-carrier protein (R12428, EC 2.3.1.181). Catalysed by lipoyl(octanoyl) transferase: lipB.
Step 4: [Glycine cleavage system H]-N6-octanoyl-L-lysine => Dihydrolipoylprotein. [Glycine cleavage system H]-N6-octanoyl-L-lysine + [Fe-S] cluster scaffold protein carrying a [4Fe-4S]2+ cluster + 2 S-Adenosyl-L-methionine + 2 Reduced [2Fe-2S] ferredoxin + 8 H+ <=> Dihydrolipoylprotein + [Fe-S] cluster scaffold protein + 2 Hydrogen sulfide + 4 Fe2+ + 2 L-Methionine + 2 5'-Deoxyadenosine + 2 Oxidized [2Fe-2S] ferredoxin (R12424, EC 2.8.1.8). Catalysed by lipoyl synthase: lipA.

Adenine ribonucleotide biosynthesis, IMP => ADP,ATP (module M00049, complete in this genome)
Step 1: IMP => N6-(1,2-Dicarboxyethyl)-AMP. Reaction R01135.
Step 2: N6-(1,2-Dicarboxyethyl)-AMP => AMP. N6-(1,2-Dicarboxyethyl)-AMP <=> Fumarate + AMP (R01083, EC 4.3.2.2). Catalysed by adenylosuccinate lyase: purB (RX330_14470).
Step 3: AMP => ADP. Reaction R00127 or R00333.
Step 4: ADP => ATP. ATP + NDP <=> ADP + Nucleoside triphosphate (R00331, EC 2.7.4.6). Catalysed by nucleoside-diphosphate kinase: ndk (RX330_21855).

Heme biosynthesis, plants and bacteria, glutamate => heme (module M00121, partly present)
Step 1: L-Glutamate => L-Glutamyl-tRNA(Glu). tRNA(Glu) + L-Glutamate + ATP <=> L-Glutamyl-tRNA(Glu) + Diphosphate + AMP (R05578, EC 6.1.1.17). Catalysed by glutamyl-tRNA synthetase: gltX (RX330_18455).
Step 2: L-Glutamyl-tRNA(Glu) => (S)-4-Amino-5-oxopentanoate. Reaction R04109.
Step 3: (S)-4-Amino-5-oxopentanoate => 5-Aminolevulinate. Reaction R02272.
Step 4: 5-Aminolevulinate => Porphobilinogen. 2 5-Aminolevulinate <=> Porphobilinogen + 2 H2O (R00036, EC 4.2.1.24). Catalysed by porphobilinogen synthase: hemB (RX330_17595).
Step 5: Porphobilinogen => Hydroxymethylbilane. 4 Porphobilinogen + H2O <=> Hydroxymethylbilane + 4 Ammonia (R00084, EC 2.5.1.61). Catalysed by hydroxymethylbilane synthase: hemC (RX330_08920).
Step 6: Hydroxymethylbilane => Uroporphyrinogen III. Reaction R03165.
Step 7: Uroporphyrinogen III => Coproporphyrinogen III. Uroporphyrinogen III <=> Coproporphyrinogen III + 4 CO2 (R03197, EC 4.1.1.37). Catalysed by uroporphyrinogen decarboxylase: hemE (RX330_08925).
Step 8: Coproporphyrinogen III => Protoporphyrinogen IX. Coproporphyrinogen III + Oxygen <=> Protoporphyrinogen IX + 2 CO2 + 2 H2O (R03220, EC 1.3.3.3). Catalysed by coproporphyrinogen III oxidase: hemF (RX330_09330). Alternatively: Coproporphyrinogen III + 2 S-Adenosyl-L-methionine <=> Protoporphyrinogen IX + 2 CO2 + 2 L-Methionine + 2 5'-Deoxyadenosine (R06895, EC 1.3.98.3). Catalysed by oxygen-independent coproporphyrinogen III oxidase: hemN (RX330_31240).
Step 9: Protoporphyrinogen IX => Protoporphyrin. Protoporphyrinogen IX + 3 Acceptor <=> Protoporphyrin + 3 Reduced acceptor (R12605, EC 1.3.99.-). Catalysed by protoporphyrinogen IX oxidase: hemJ (RX330_01005).
Step 10: Protoporphyrin => Heme. Protoporphyrin + Fe2+ <=> Heme + 2 H+ (R00310, EC 4.98.1.1). Catalysed by protoporphyrin/coproporphyrin ferrochelatase: hemH (RX330_04850).

Cobalamin biosynthesis, aerobic, uroporphyrinogen III => precorrin 2 => cobyrinate a,c-diamide (module M00925, partly present)
Step 1: Uroporphyrinogen III => Precorrin 2. 2 S-Adenosyl-L-methionine + Uroporphyrinogen III <=> 2 S-Adenosyl-L-homocysteine + Precorrin 2 (R03194, EC 2.1.1.107). Catalysed by uroporphyrin-III C-methyltransferase / precorrin-2 dehydrogenase / sirohydrochlorin ferrochelatase: cysG (RX330_32120); uroporphyrin-III C-methyltransferase: cobA (RX330_24955).
Step 2: Precorrin 2 => Precorrin 3A. S-Adenosyl-L-methionine + Precorrin 2 <=> S-Adenosyl-L-homocysteine + Precorrin 3A + H+ (R03948, EC 2.1.1.130). Catalysed by precorrin-2/cobalt-factor-2 C20-methyltransferase: RX330_24990.
Step 3: Precorrin 3A => Precorrin 3B. Precorrin 3A + Oxygen + NADH + H+ <=> Precorrin 3B + NAD+ + H2O (R05217, EC 1.14.13.83). Catalysed by precorrin-3B synthase: cobG (RX330_25000).
Step 4: Precorrin 3B => Precorrin 4. S-Adenosyl-L-methionine + Precorrin 3B <=> S-Adenosyl-L-homocysteine + Precorrin 4 (R05180, EC 2.1.1.131). Catalysed by precorrin-3B C17-methyltransferase / cobalt-factor III methyltransferase: cobJ (RX330_24985).
Step 5: Precorrin 4 => Precorrin 5. S-Adenosyl-L-methionine + Precorrin 4 <=> S-Adenosyl-L-homocysteine + Precorrin 5 (R05181, EC 2.1.1.133). Catalysed by precorrin-4/cobalt-precorrin-4 C11-methyltransferase: cobM (RX330_24965).
Step 6: Precorrin 5 => Precorrin 6X. Precorrin 6X + Acetate + S-Adenosyl-L-homocysteine <=> Precorrin 5 + S-Adenosyl-L-methionine + H2O (R05219, EC 2.1.1.152). Catalysed by precorrin-6A synthase: cobF (RX330_24945).
Step 7: Precorrin 6X => Precorrin 6Y. Reaction R05150.
Step 8: Precorrin 6Y => Precorrin 8X. 2 S-Adenosyl-L-methionine + Precorrin 6Y <=> 2 S-Adenosyl-L-homocysteine + Precorrin 8X + CO2 (R05149, EC 2.1.1.132). Catalysed by precorrin-6B C5,15-methyltransferase / cobalt-precorrin-6B C5,C15-methyltransferase: cbiT (RX330_24975).
Step 9: Precorrin 8X => Hydrogenobyrinate. Reaction R05177.
Step 10: Hydrogenobyrinate => Hydrogenobyrinate a,c diamide. Reaction R05224.
Step 11: Hydrogenobyrinate a,c diamide => Cob(II)yrinate a,c diamide. Hydrogenobyrinate a,c diamide + Cobalt ion + ATP + H2O <=> Cob(II)yrinate a,c diamide + Orthophosphate + ADP + H+ (R05227, EC 6.6.1.2). Catalysed by cobaltochelatase CobT: cobT (RX330_03155).

Pimeloyl-ACP biosynthesis, BioC-BioH pathway, malonyl-ACP => pimeloyl-ACP (module M00572, partly present)
Step 1: Malonyl-[acyl-carrier protein] => Malonyl-[acp] methyl ester. Reaction R09543.
Step 2: Malonyl-[acp] methyl ester => 3-Ketoglutaryl-[acp] methyl ester. Malonyl-[acp] methyl ester + Malonyl-[acyl-carrier protein] <=> 3-Ketoglutaryl-[acp] methyl ester + CO2 + Acyl-carrier protein (R10115, EC 2.3.1.179, 2.3.1.41). Catalysed by 3-oxoacyl-[acyl-carrier-protein] synthase I: fabB (RX330_00280); 3-oxoacyl-[acyl-carrier-protein] synthase II: RX330_23275.
Step 3: 3-Ketoglutaryl-[acp] methyl ester => 3-Hydroxyglutaryl-[acp] methyl ester. Reaction R10116.
Step 4: 3-Hydroxyglutaryl-[acp] methyl ester => Enoylglutaryl-[acp] methyl ester. 3-Hydroxyglutaryl-[acp] methyl ester <=> Enoylglutaryl-[acp] methyl ester + H2O (R10117, EC 4.2.1.59). Catalysed by 3-hydroxyacyl-[acyl-carrier-protein] dehydratase: RX330_23265.
Step 5: Enoylglutaryl-[acp] methyl ester => Glutaryl-[acp] methyl ester. Enoylglutaryl-[acp] methyl ester + NADPH + H+ <=> Glutaryl-[acp] methyl ester + NADP+ (R10118, EC 1.3.1.10). Catalysed by enoyl-[acyl-carrier protein] reductase I: fabI (RX330_00275), fabI (RX330_28195), fabI (RX330_28340).
Step 6: Glutaryl-[acp] methyl ester => 3-Ketopimeloyl-[acp] methyl ester. Glutaryl-[acp] methyl ester + Malonyl-[acyl-carrier protein] <=> 3-Ketopimeloyl-[acp] methyl ester + CO2 + Acyl-carrier protein (R10119, EC 2.3.1.179, 2.3.1.41). Catalysed by 3-oxoacyl-[acyl-carrier-protein] synthase I: fabB; 3-oxoacyl-[acyl-carrier-protein] synthase II: RX330_23275.
Step 7: 3-Ketopimeloyl-[acp] methyl ester => 3-Hydroxypimeloyl-[acp] methyl ester. Reaction R10120.
Step 8: 3-Hydroxypimeloyl-[acp] methyl ester => Enoylpimeloyl-[acp] methyl ester. 3-Hydroxypimeloyl-[acp] methyl ester <=> Enoylpimeloyl-[acp] methyl ester + H2O (R10121, EC 4.2.1.59). Catalysed by 3-hydroxyacyl-[acyl-carrier-protein] dehydratase: RX330_23265.
Step 9: Enoylpimeloyl-[acp] methyl ester => Pimeloyl-[acyl-carrier protein] methyl ester. Enoylpimeloyl-[acp] methyl ester + NADPH + H+ <=> Pimeloyl-[acyl-carrier protein] methyl ester + NADP+ (R10122, EC 1.3.1.10). Catalysed by enoyl-[acyl-carrier protein] reductase I: fabI.
Step 10: Pimeloyl-[acyl-carrier protein] methyl ester => Pimeloyl-[acyl-carrier protein]. Reaction R09725.

Siroheme biosynthesis, glutamyl-tRNA => siroheme (module M00846, partly present)
Step 1: L-Glutamyl-tRNA(Glu) => (S)-4-Amino-5-oxopentanoate. Reaction R04109.
Step 2: (S)-4-Amino-5-oxopentanoate => 5-Aminolevulinate. Reaction R02272.
Step 3: 5-Aminolevulinate => Porphobilinogen. Reaction R00036 (hemB), as in step 4 of module M00121.
Step 4: Porphobilinogen => Hydroxymethylbilane. Reaction R00084 (hemC), as in step 5 of module M00121.
Step 5: Hydroxymethylbilane => Uroporphyrinogen III. Reaction R03165.
Step 6: Uroporphyrinogen III => Precorrin 2. Reaction R03194 (cysG, cobA), as in step 1 of module M00925.
Step 7: Precorrin 2 => Sirohydrochlorin. Precorrin 2 + NAD+ <=> Sirohydrochlorin + NADH + H+ (R03947, EC 1.3.1.76). Catalysed by uroporphyrin-III C-methyltransferase / precorrin-2 dehydrogenase / sirohydrochlorin ferrochelatase: cysG.
Step 8: Sirohydrochlorin => Siroheme. Siroheme + 2 H+ <=> Fe2+ + Sirohydrochlorin (R02864, EC 4.99.1.4). Catalysed by uroporphyrin-III C-methyltransferase / precorrin-2 dehydrogenase / sirohydrochlorin ferrochelatase: cysG.

Molybdenum cofactor biosynthesis, GTP => molybdenum cofactor (module M00880, partly present)
Step 1: GTP => (8S)-3',8-Cyclo-7,8-dihydroguanosine 5'-triphosphate. GTP + S-Adenosyl-L-methionine + Reduced acceptor <=> (8S)-3',8-Cyclo-7,8-dihydroguanosine 5'-triphosphate + 5'-Deoxyadenosine + L-Methionine + Acceptor (R09394, EC 4.1.99.22). Catalysed by GTP 3',8-cyclase: moaA (RX330_23525).
Step 2: (8S)-3',8-Cyclo-7,8-dihydroguanosine 5'-triphosphate => Precursor Z. (8S)-3',8-Cyclo-7,8-dihydroguanosine 5'-triphosphate + H2O <=> Precursor Z + Diphosphate (R11372, EC 4.6.1.17). Catalysed by cyclic pyranopterin monophosphate synthase: moaC (RX330_18550).
Step 3: Precursor Z => Molybdopterin. Precursor Z + 2 Thiocarboxy-[sulfur-carrier protein] <=> Molybdopterin + 2 Sulfur-carrier protein (R09395, EC 2.8.1.12). Catalysed by molybdopterin synthase catalytic subunit: RX330_05745.
Step 4: Molybdopterin => Adenylated molybdopterin. ATP + Molybdopterin <=> Diphosphate + Adenylated molybdopterin (R09726, EC 2.7.7.75). Catalysed by molybdopterin adenylyltransferase: moaB (RX330_09485).
Step 5: Adenylated molybdopterin => Molybdoenzyme molybdenum cofactor. Reaction R09735.

Pyrimidine ribonucleotide biosynthesis, UMP => UDP/UTP,CDP/CTP (module M00052, partly present)
Step 1: UMP <=> UDP. ATP + UMP <=> ADP + UDP (R00158, EC 2.7.4.22). Catalysed by uridylate kinase: pyrH (RX330_18345).
Step 2: UDP <=> UTP. ATP + UDP <=> ADP + UTP (R00156, EC 2.7.4.6). Catalysed by nucleoside-diphosphate kinase: ndk.
Step 3: UTP => CTP. Reaction R00571 or R00573.
Step 4: CTP <=> CDP. ATP + CDP <=> ADP + CTP (R00570, EC 2.7.4.6). Catalysed by nucleoside-diphosphate kinase: ndk.

C1-unit interconversion, prokaryotes (module M00140, partly present)
Step 1: Tetrahydrofolate => 5,10-Methylenetetrahydrofolate. 5,10-Methylenetetrahydrofolate + Glycine + H2O <=> Tetrahydrofolate + L-Serine (R00945, EC 2.1.2.1). Catalysed by glycine hydroxymethyltransferase: glyA (RX330_17620).
Step 2: 5,10-Methylenetetrahydrofolate <=> 5,10-Methenyltetrahydrofolate. 5,10-Methylenetetrahydrofolate + NADP+ <=> 5,10-Methenyltetrahydrofolate + NADPH (R01220, EC 1.5.1.5). Catalysed by methylenetetrahydrofolate dehydrogenase (NADP+) / methenyltetrahydrofolate cyclohydrolase: folD (RX330_01425).
Step 3: 5,10-Methenyltetrahydrofolate <=> 10-Formyltetrahydrofolate. 5,10-Methenyltetrahydrofolate + H2O <=> 10-Formyltetrahydrofolate + H+ (R01655, EC 3.5.4.9). Catalysed by methylenetetrahydrofolate dehydrogenase (NADP+) / methenyltetrahydrofolate cyclohydrolase: folD.
Step 4: 10-Formyltetrahydrofolate => Tetrahydrofolate. Reaction R00943.

NAD biosynthesis, aspartate => quinolinate => NAD (module M00115, partly present)
Step 1: L-Aspartate => Iminoaspartate. Reaction R00481 or R07410 or R07407.
Step 2: Iminoaspartate => Quinolinate. Quinolinate + 2 H2O + Orthophosphate <=> Iminoaspartate + Glycerone phosphate (R04292, EC 2.5.1.72). Catalysed by quinolinate synthase: nadA (RX330_09630).
Step 3: Quinolinate => Nicotinate D-ribonucleotide. Nicotinate D-ribonucleotide + Diphosphate + CO2 <=> Quinolinate + 5-Phospho-alpha-D-ribose 1-diphosphate (R03348, EC 2.4.2.19). Catalysed by nicotinate-nucleotide pyrophosphorylase (carboxylating): nadC (RX330_09620).
Step 4: Nicotinate D-ribonucleotide => Deamino-NAD+. Reaction R03005.
Step 5: Deamino-NAD+ => NAD+. ATP + Deamino-NAD+ + Ammonia <=> AMP + Diphosphate + NAD+ (R00189, EC 6.3.1.5). Catalysed by NAD+ synthase: RX330_23380.

Further reactions
- Cobalt-sirohydrochlorin => Cobalt-factor III. Cobalt-sirohydrochlorin + S-Adenosyl-L-methionine <=> Cobalt-factor III + S-Adenosyl-L-homocysteine (R05808, EC 2.1.1.151). Catalysed by precorrin-2/cobalt-factor-2 C20-methyltransferase: RX330_24990.
- Cobalt-factor III => Cobalt-precorrin 4. S-Adenosyl-L-methionine + Cobalt-factor III + Reduced acceptor <=> S-Adenosyl-L-homocysteine + Cobalt-precorrin 4 + Acceptor (R11580, EC 2.1.1.272). Catalysed by precorrin-3B C17-methyltransferase / cobalt-factor III methyltransferase: cobJ.
- Cobalt-precorrin 4 => Cobalt-precorrin 5A. Cobalt-precorrin 4 + S-Adenosyl-L-methionine <=> Cobalt-precorrin 5A + S-Adenosyl-L-homocysteine (R05810, EC 2.1.1.271). Catalysed by precorrin-4/cobalt-precorrin-4 C11-methyltransferase: cobM.
- Cobalt-dihydro-precorrin 6 => Cobalt-precorrin 7. Cobalt-dihydro-precorrin 6 + S-Adenosyl-L-methionine <=> Cobalt-precorrin 7 + S-Adenosyl-L-homocysteine + CO2 (R07774, EC 2.1.1.196). Catalysed by precorrin-6B C5,15-methyltransferase / cobalt-precorrin-6B C5,C15-methyltransferase: cbiT.
- Cobalt-precorrin 7 => Cobalt-precorrin 8. Cobalt-precorrin 7 + S-Adenosyl-L-methionine <=> Cobalt-precorrin 8 + S-Adenosyl-L-homocysteine (R07775, EC 2.1.1.289). Catalysed by precorrin-6B C5,15-methyltransferase / cobalt-precorrin-6B C5,C15-methyltransferase: cbiT.
- GTP => 2,5-Diamino-6-(5-phospho-D-ribosylamino)pyrimidin-4(3H)-one. GTP + 4 H2O <=> Formate + 2,5-Diamino-6-(5-phospho-D-ribosylamino)pyrimidin-4(3H)-one + 2 Orthophosphate (R00425, EC 3.5.4.25). Catalysed by 3,4-dihydroxy 2-butanone 4-phosphate synthase / GTP cyclohydrolase II: ribB (RX330_28415).
- 2,5-Diamino-6-(5-phospho-D-ribosylamino)pyrimidin-4(3H)-one => 5-Amino-6-(5'-phosphoribosylamino)uracil. 2,5-Diamino-6-(5-phospho-D-ribosylamino)pyrimidin-4(3H)-one + H2O <=> 5-Amino-6-(5'-phosphoribosylamino)uracil + Ammonia (R03459, EC 3.5.4.26). Catalysed by diaminohydroxyphosphoribosylaminopyrimidine deaminase / 5-amino-6-(5-phosphoribosylamino)uracil reductase: ribD (RX330_17630).
- 5-Amino-6-(5'-phosphoribosylamino)uracil => 5-Amino-6-(5'-phospho-D-ribitylamino)uracil. 5-Amino-6-(5'-phospho-D-ribitylamino)uracil + NADP+ <=> 5-Amino-6-(5'-phosphoribosylamino)uracil + NADPH + H+ (R03458, EC 1.1.1.193). Catalysed by diaminohydroxyphosphoribosylaminopyrimidine deaminase / 5-amino-6-(5-phosphoribosylamino)uracil reductase: ribD.
- D-Ribulose 5-phosphate => L-3,4-Dihydroxybutan-2-one 4-phosphate. D-Ribulose 5-phosphate <=> L-3,4-Dihydroxybutan-2-one 4-phosphate + Formate (R07281, EC 4.1.99.12). Catalysed by 3,4-dihydroxy 2-butanone 4-phosphate synthase / GTP cyclohydrolase II: ribB.
- Aminoimidazole ribotide => 4-Amino-2-methyl-5-(phosphooxymethyl)pyrimidine. Aminoimidazole ribotide + S-Adenosyl-L-methionine <=> 4-Amino-2-methyl-5-(phosphooxymethyl)pyrimidine + 5'-Deoxyadenosine + L-Methionine + Formate + CO (R03472, EC 4.1.99.17). Catalysed by phosphomethylpyrimidine synthase: thiC (RX330_06845).
- Thiamin monophosphate => Thiamin diphosphate. ATP + Thiamin monophosphate <=> ADP + Thiamin diphosphate (R00617, EC 2.7.4.16). Catalysed by thiamine-monophosphate kinase: thiL (RX330_17650).
- 4-Hydroxybenzoate + all-trans-Polyprenyl diphosphate => 4-Hydroxy-3-polyprenylbenzoate. all-trans-Polyprenyl diphosphate + 4-Hydroxybenzoate <=> 4-Hydroxy-3-polyprenylbenzoate + Diphosphate (R05000, EC 2.5.1.39). Catalysed by 4-hydroxybenzoate polyprenyltransferase: ubiA (RX330_05485).
- 2-Polyprenyl-6-hydroxyphenol => 2-Polyprenyl-6-methoxyphenol. 2-Polyprenyl-6-hydroxyphenol + S-Adenosyl-L-methionine <=> 2-Polyprenyl-6-methoxyphenol + S-Adenosyl-L-homocysteine (R08769, EC 2.1.1.222). Catalysed by 2-polyprenyl-6-hydroxyphenyl methylase / 3-demethylubiquinone-9 3-methyltransferase: ubiG (RX330_02920).
- 3-Demethylubiquinol => Ubiquinol. S-Adenosyl-L-methionine + 3-Demethylubiquinol <=> S-Adenosyl-L-homocysteine + Ubiquinol (R12657, EC 2.1.1.64). Catalysed by 2-polyprenyl-6-hydroxyphenyl methylase / 3-demethylubiquinone-9 3-methyltransferase: ubiG.
- Coproporphyrin III => Fe-coproporphyrin III. Fe-coproporphyrin III + 2 H+ <=> Coproporphyrin III + Fe2+ (R11329, EC 4.99.1.9). Catalysed by protoporphyrin/coproporphyrin ferrochelatase: hemH.
- L-Tryptophan => L-Formylkynurenine. L-Tryptophan + Oxygen <=> L-Formylkynurenine (R00678, EC 1.13.11.11). Catalysed by tryptophan 2,3-dioxygenase: kynA (RX330_21620).
- 3-Hydroxy-L-kynurenine => 3-Hydroxyanthranilate. 3-Hydroxy-L-kynurenine + H2O <=> 3-Hydroxyanthranilate + L-Alanine (R02668, EC 3.7.1.3). Catalysed by kynureninase: kynU (RX330_21615).
- Glycine => 5-Aminolevulinate. Succinyl-CoA + Glycine <=> 5-Aminolevulinate + CoA + CO2 (R00830, EC 2.3.1.37). Catalysed by 5-aminolevulinate synthase: hemA (RX330_04025).
- 7,8-Dihydroneopterin => 6-(Hydroxymethyl)-7,8-dihydropterin. 7,8-Dihydroneopterin <=> Glycolaldehyde + 6-(Hydroxymethyl)-7,8-dihydropterin (R03504, EC 4.1.2.25). Catalysed by 7,8-dihydroneopterin aldolase/epimerase/oxygenase: folB (RX330_26100).
- 6-(Hydroxymethyl)-7,8-dihydropterin => Dihydropteroate. 6-(Hydroxymethyl)-7,8-dihydropterin + 4-Aminobenzoate <=> Dihydropteroate + H2O (R03066, EC 2.5.1.15). Catalysed by dihydropteroate synthase: folP (RX330_26095).
- 6-Hydroxymethyl-7,8-dihydropterin diphosphate => Dihydropteroate. 6-Hydroxymethyl-7,8-dihydropterin diphosphate + 4-Aminobenzoate <=> Diphosphate + Dihydropteroate (R03067, EC 2.5.1.15). Catalysed by dihydropteroate synthase: folP.
- D-Glucose 1-phosphate => UDP-glucose. UTP + D-Glucose 1-phosphate <=> Diphosphate + UDP-glucose (R00289, EC 2.7.7.9). Catalysed by UTP--glucose-1-phosphate uridylyltransferase: galU (RX330_32010).
- Pyridoxine phosphate => Pyridoxal phosphate. Pyridoxine phosphate + Oxygen <=> Hydrogen peroxide + Pyridoxal phosphate (R00278, EC 1.4.3.5). Catalysed by pyridoxamine 5'-phosphate oxidase: pdxH (RX330_28365).
- 3-Methyl-2-oxobutanoic acid => 2-Dehydropantoate. 5,10-Methylenetetrahydrofolate + 3-Methyl-2-oxobutanoic acid + H2O <=> Tetrahydrofolate + 2-Dehydropantoate (R01226, EC 2.1.2.11). Catalysed by 3-methyl-2-oxobutanoate hydroxymethyltransferase: panB (RX330_10575).
- Pantetheine 4'-phosphate => Dephospho-CoA. ATP + Pantetheine 4'-phosphate <=> Diphosphate + Dephospho-CoA (R03035, EC 2.7.7.3). Catalysed by pantetheine-phosphate adenylyltransferase: coaD (RX330_19055).
- L-Glutamine => Carbamoyl phosphate. 2 ATP + L-Glutamine + HCO3- + H2O <=> 2 ADP + Orthophosphate + L-Glutamate + Carbamoyl phosphate (R00575, EC 6.3.5.5). Catalysed by carbamoyl-phosphate synthase large subunit: carB (RX330_06245); carbamoyl-phosphate synthase small subunit: carA (RX330_06270).
- N-Carbamoyl-L-aspartate => (S)-Dihydroorotate. (S)-Dihydroorotate + H2O <=> N-Carbamoyl-L-aspartate (R01993, EC 3.5.2.3). Catalysed by dihydroorotase: RX330_17315.
- Orotate + 5-Phospho-alpha-D-ribose 1-diphosphate => Orotidine 5'-phosphate. Orotidine 5'-phosphate + Diphosphate <=> Orotate + 5-Phospho-alpha-D-ribose 1-diphosphate (R01870, EC 2.4.2.10). Catalysed by orotate phosphoribosyltransferase: pyrE (RX330_34165).
- Orotidine 5'-phosphate => UMP. Orotidine 5'-phosphate <=> UMP + CO2 (R00965, EC 4.1.1.23). Catalysed by orotidine-5'-phosphate decarboxylase: pyrF (RX330_00765).
- 7,8-Diaminononanoate => Dethiobiotin. ATP + 7,8-Diaminononanoate + CO2 <=> ADP + Orthophosphate + Dethiobiotin (R03182, EC 6.3.3.3). Catalysed by dethiobiotin synthetase: bioD (RX330_10565).
- Dethiobiotin => Biotin. Dethiobiotin + Sulfur donor + 2 S-Adenosyl-L-methionine + 2 e- + 2 H+ <=> Biotin + 2 L-Methionine + 2 5'-Deoxyadenosine (R01078, EC 2.8.1.6). Catalysed by biotin synthase: bioB (RX330_10550).
- (R)-Pantoate + beta-Alanine => Pantothenate. ATP + (R)-Pantoate + beta-Alanine <=> AMP + Diphosphate + Pantothenate (R02473, EC 6.3.2.1). Catalysed by pantoate--beta-alanine ligase: panC (RX330_10580), panC (RX330_17040).
- Pantothenate => D-4'-Phosphopantothenate. ATP + Pantothenate <=> ADP + D-4'-Phosphopantothenate (R03018, EC 2.7.1.33). Catalysed by type I pantothenate kinase: coaA (RX330_00905).
- 8-Amino-7-(carboxyamino)nonanoate => Dethiobiotin. 8-Amino-7-(carboxyamino)nonanoate + ATP <=> Dethiobiotin + ADP + Orthophosphate (R12934, EC 6.3.3.3). Catalysed by dethiobiotin synthetase: bioD.
- 12,18-Didecarboxysiroheme <=> Fe-coproporphyrin III (R12001). Catalysed by Fe-coproporphyrin III synthase: RX330_11780.
- gamma-L-Glutamyl-L-cysteine => Glutathione. ATP + gamma-L-Glutamyl-L-cysteine + Glycine <=> ADP + Orthophosphate + Glutathione (R00497, EC 6.3.2.3). Catalysed by glutathione synthase: gshB (RX330_00840).
- Chorismate => 4-Amino-4-deoxychorismate. Chorismate + L-Glutamine <=> 4-Amino-4-deoxychorismate + L-Glutamate (R01716, EC 2.6.1.85). Catalysed by para-aminobenzoate synthetase component II: RX330_10530; para-aminobenzoate synthetase component I: pabB (RX330_10535).
- Phylloquinone => Phylloquinol. Phylloquinone + NADH + H+ <=> Phylloquinol + NAD+ (R03816, EC 1.6.5.2). Catalysed by NAD(P)H dehydrogenase (quinone): wrbA (RX330_05250).
- GTP => 7,8-Dihydroneopterin 3'-triphosphate. GTP + H2O <=> 7,8-Dihydroneopterin 3'-triphosphate + Formate (R00424, EC 3.5.4.16). Catalysed by GTP cyclohydrolase IA: folE (RX330_15405).
- 7,8-Dihydroneopterin 3'-triphosphate => 6-Pyruvoyltetrahydropterin. 7,8-Dihydroneopterin 3'-triphosphate <=> 6-Pyruvoyltetrahydropterin + Triphosphate (R04286, EC 4.2.3.12). Catalysed by 6-pyruvoyltetrahydropterin/6-carboxytetrahydropterin synthase: queD (RX330_33955).
- Menaquinone => Menaquinol. Menaquinone + H+ + NADH <=> Menaquinol + NAD+ (R02964, EC 1.6.5.2). Catalysed by NAD(P)H dehydrogenase (quinone): wrbA.
- UDP-glucuronate <=> UDP-D-galacturonate (R01385, EC 5.1.3.6). Catalysed by UDP-glucuronate 4-epimerase: RX330_13430.
- Enzyme N6-(dihydrolipoyl)lysine <=> Enzyme N6-(lipoyl)lysine. Enzyme N6-(dihydrolipoyl)lysine + NAD+ <=> Enzyme N6-(lipoyl)lysine + NADH + H+ (R07618, EC 1.8.1.4). Catalysed by dihydrolipoyl dehydrogenase: lpdA (RX330_01930), lpdA (RX330_18685).
- Pyridoxal <=> Pyridoxal phosphate. ATP + Pyridoxal <=> ADP + Pyridoxal phosphate (R00174, EC 2.7.1.35). Catalysed by pyridoxine kinase: pdxY (RX330_21310).
- L-Methionine => S-Adenosyl-L-methionine. Orthophosphate + Diphosphate + S-Adenosyl-L-methionine <=> ATP + L-Methionine + H2O (R00177, EC 2.5.1.6). Catalysed by S-adenosylmethionine synthetase: metK (RX330_13330).
- Nicotinamide => Nicotinate. Nicotinamide + H2O <=> Nicotinate + Ammonia (R01268, EC 3.5.1.19). Catalysed by nicotinamidase/pyrazinamidase: pncA (RX330_00795), pncA (RX330_19500).
- Nicotinate => Nicotinate D-ribonucleotide. Nicotinate D-ribonucleotide + Diphosphate + ADP + Orthophosphate <=> Nicotinate + 5-Phospho-alpha-D-ribose 1-diphosphate + ATP + H2O + H+ (R01724, EC 6.3.4.21). Catalysed by nicotinate phosphoribosyltransferase: pncB (RX330_29020).
- Cob(I)alamin => Cobamide coenzyme. ATP + Cob(I)alamin <=> Triphosphate + Cobamide coenzyme (R01492, EC 2.5.1.17). Catalysed by cob(I)alamin adenosyltransferase: cobO.
- Pyridoxine <=> Pyridoxine phosphate. ATP + Pyridoxine <=> ADP + Pyridoxine phosphate (R01909, EC 2.7.1.35). Catalysed by pyridoxine kinase: pdxY.
- Reduced FMN => Dimethylbenzimidazole. Reduced FMN + Oxygen <=> Dimethylbenzimidazole + D-Erythrose 4-phosphate + H2O (R09083, EC 1.13.11.79). Catalysed by 5,6-dimethylbenzimidazole synthase: bluB (RX330_25050).

Other genes on the map
- folK (RX330_26105): 2-amino-4-hydroxy-6-hydroxymethyldihydropteridine diphosphokinase [K00950; EC 2.7.6.3]

Modules complete in this genome
- Adenine ribonucleotide biosynthesis, IMP => ADP,ATP (M00049)
- Coenzyme A biosynthesis, pantothenate => CoA (M00120)
- Cobalamin biosynthesis, cobyrinate a,c-diamide => cobalamin (M00122)
- Biotin biosynthesis, pimeloyl-ACP/CoA => biotin (M00123)
- Lipoic acid biosynthesis, plants and bacteria, octanoyl-ACP => dihydrolipoyl-E2/H (M00881)
